AGORA2 Streptococcus sanguinis SK355: Purine synthesis
Organism: Streptococcus sanguinis SK355
11 reactions and 11 genes.

reaction | equation | compartment | EC | gene rule | PMID
ADSL1r: adenylsuccinate lyase | N6-(1,2-Dicarboxyethyl)-AMP <=> AMP + Fumarate | cytosol | 4.3.2.2 | (HMPREF9389_RS08230 or WP_002928693.1) or (HMPREF9389_RS08230 or WP_002928693.1) | -
ADSL2r: adenylosuccinate lyase | (S)-2-[5-Amino-1-(5-phospho-D-ribosyl)imidazole-4-carboxamido]succinate <=> 5-Amino-1-(5-Phospho-D-ribosyl)imidazole-4-carboxamide + Fumarate | cytosol | 4.3.2.2 | (WP_002928693.1 or HMPREF9389_RS08230) or (HMPREF9389_RS08230 or WP_002928693.1) | -
AICART: Phosphoribosylaminoimidazolecarboxamide Formyltransferase | 10-Formyltetrahydrofolate + 5-Amino-1-(5-Phospho-D-ribosyl)imidazole-4-carboxamide <=> 5-Formamido-1-(5-phospho-D-ribosyl)imidazole-4-carboxamide + 5,6,7,8-Tetrahydrofolate | cytosol | 2.1.2.3 | 888816.3.571_12.peg | -
IMPC: IMP Cyclohydrolase | H2O + IMP <=> 5-Formamido-1-(5-phospho-D-ribosyl)imidazole-4-carboxamide | cytosol | 2.1.2.3, 3.5.4.10 | 888816.3.571_12.peg | -
GLUPRT: Glutamine Phosphoribosyldiphosphate Amidotransferase | L-glutamine + H2O + 5-Phospho-alpha-D-ribose 1-diphosphate => L-glutamate + Diphosphate + 5-Phospho-beta-D-ribosylamine | cytosol | 2.4.2.14 | 888816.3.567.peg | -
PRAGS: phosphoribosylglycinamide synthetase | ATP + Glycine + 5-Phospho-beta-D-ribosylamine => ADP + N1-(5-Phospho-D-ribosyl)glycinamide + H+ + phosphate | cytosol | 6.3.4.13 | 888816.3.574.peg | -
GARFTi: phosphoribosylglycinamide formyltransferase, irreversible | 10-Formyltetrahydrofolate + N1-(5-Phospho-D-ribosyl)glycinamide => N2-Formyl-N1-(5-phospho-D-ribosyl)glycinamide + H+ + 5,6,7,8-Tetrahydrofolate | cytosol | 2.1.2.2 | 888816.3.569_3.peg | -
PRFGS: Phosphoribosylformylglycinamidine Synthase | ATP + N2-Formyl-N1-(5-phospho-D-ribosyl)glycinamide + L-glutamine + H2O => ADP + 2-(Formamido)-N1-(5-phospho-D-ribosyl)acetamidine + L-glutamate + H+ + phosphate | cytosol | 6.3.5.3 | 888816.3.566_5_6.peg or 888816.3.566_5_6.peg | -
PRAIS: phosphoribosylaminoimidazole synthase | ATP + 2-(Formamido)-N1-(5-phospho-D-ribosyl)acetamidine => ADP + 5-amino-1-(5-phospho-D-ribosyl)imidazole + 2 H+ + phosphate | cytosol | 6.3.3.1 | 888816.3.568_8.peg | -
AIRC4: Phosphoribosylaminoimidazole carboxylase | 5-amino-1-(5-phospho-D-ribosyl)imidazole + ATP + Bicarbonate => 5-amino-1-(5-phospho-D-ribosyl)imidazole-4-carboxylate + ADP + H+ + phosphate | cytosol | 4.1.1.21 | 888816.3.575_22.peg or 888816.3.576_9.peg | -
PRASCSi: phosphoribosylaminoimidazolesuccinocarboxamide synthase | 5-amino-1-(5-phospho-D-ribosyl)imidazole-4-carboxylate + L-aspartate + ATP => (S)-2-[5-Amino-1-(5-phospho-D-ribosyl)imidazole-4-carboxamido]succinate + ADP + H+ + phosphate | cytosol | 6.3.2.6 | 888816.3.565_10.peg | -

Genes: HMPREF9389_RS08230, WP_002928693.1, 888816.3.571_12.peg, 888816.3.575_22.peg, 888816.3.576_9.peg, 888816.3.569_3.peg, 888816.3.567.peg, 888816.3.574.peg, 888816.3.568_8.peg, 888816.3.565_10.peg, 888816.3.566_5_6.peg